AGORA2 Erysipelotrichaceae nov ERR171269: Cell wall biosynthesis
Organism: Erysipelotrichaceae nov ERR171269
48 reactions and 27 genes.

1. CDP-glycerol polyglycerophosphate glycerophosphotransferase
   N-Acetyl-beta-D-mannosaminyl-1,4-N-acetyl-D- glucosaminyldiphosphoundecaprenol + 45 CDPglycerol <=> 45 CMP + 45 proton + Prenol-45n teichoic acid  (cytosol)
   Genes: ERR171269.contigs.RAST.CDS.4628 and ERR171269.contigs.RAST.CDS.4629

2. D-alanine-polyphosphoribitol ligase
   45 D-alanine + 45 ATP + Prenol-45n teichoic acid => 45 AMP + 45 Water + 45 Diphosphate + Prenol-45n teichoic acid-alanine substituted  (cytosol)

3. Teichoic acid D-alanine substituted export
   Peptidoglycan polymer (n-1 subunits) + Prenol-45n teichoic acid-alanine substituted <=> glycerol teichoic acid (n=45), linked, D-ala substituted + Undecaprenyl phosphate  (cytosol)
   Genes: (ERR171269.contigs.RAST.CDS.4626 or ERR171269.contigs.RAST.CDS.4210) and ERR171269.contigs.RAST.CDS.4625

4. UDP-N-acetylglucosamine:undecaprenylphosphate N-acetylglucosamine -1-phosphate transferase, EC 2.7.8.33
   UDP-N-acetyl-alpha-D-glucosamine(2-) + Undecaprenyl phosphate => UMP + Undecaprenyl diphospho N-acetyl-glucosamine  (cytosol)
   Genes: ERR171269.contigs.RAST.CDS.388

5. Minor teichoic acid synthesis (n=30)
   Water + 30 UDP-N-acetyl-D-galactosamine(2-) + 30 UDPglucose <=> minor teichoic acid (acetylgalactosamine glucose phosphate, n=30) + 30 UDP + 30 UMP  (cytosol)

6. phospho-N-acetylmuramoyl-pentapeptide-transferase (gamma-glutamate), EC 2.7.8.13
   UDP-N-acetylmuramoyl-L-alanyl-gamma-D-glutamyl-L-lysyl-D-alanyl-D-alanine + Undecaprenyl phosphate => Undecaprenyl-diphospho-N-acetylmuramoyl-L-alanyl-gamma-D-glutamyl-L-lysyl-D-alanyl-D-alanine + UMP  (cytosol)
   Genes: ERR171269.contigs.RAST.CDS.1628

7. UDP-N-acetylglucosamine-N-acetylmuramyl-(pentapeptide)pyrophosphoryl-undecaprenol N-acetylglucosamine transferase, EC 2.4.1.227
   Undecaprenyl-diphospho-N-acetylmuramoyl-L-alanyl-gamma-D-glutamyl-L-lysyl-D-alanyl-D-alanine + UDP-N-acetyl-alpha-D-glucosamine(2-) => proton + Undecaprenyl-diphospho-N-acetylmuramoyl-(N-acetylglucosamine)-L-alanyl-gamma-D-glutamyl-L-lysyl-D-alanyl-D-alanine + UDP  (cytosol)
   Genes: ERR171269.contigs.RAST.CDS.3345

8. glutamine synthetase (uaaGgla), EC 6.3.1.2
   ATP + Ammonium + Undecaprenyl-diphospho-N-acetylmuramoyl-(N-acetylglucosamine)-L-alanyl-gamma-D-glutamyl-L-lysyl-D-alanyl-D-alanine => ADP + proton + hydrogenphosphate + Undecaprenyl-diphospho-N-acetylmuramoyl-(N-acetylglucosamine)-L-alanyl-D-isoglutaminyl-L-lysyl-D-alanyl-D-alanine  (cytosol)
   Genes: ERR171269.contigs.RAST.CDS.479 or ERR171269.contigs.RAST.CDS.4093

9. phospho-N-acetylmuramoyl-pentapeptide-transferase (meso-2,6-diaminopimelate), EC 2.7.8.13
   Undecaprenyl phosphate + UDP-N-acetylmuramoyl-L-alanyl-D-glutamyl-meso-2,6-diaminopimeloyl-D-alanyl-D-alanine => Undecaprenyl-diphospho-N-acetylmuramoyl-L-alanyl-D-glutamyl-meso-2,6-diaminopimeloyl-D-alanyl-D-alanine + UMP  (cytosol)
   Genes: ERR171269.contigs.RAST.CDS.1628

10. UDP-N-acetylglucosamine-N-acetylmuramyl-(pentapeptide)pyrophosphoryl-undecaprenol N-acetylglucosamine transferase, EC 2.4.1.227
   UDP-N-acetyl-alpha-D-glucosamine(2-) + Undecaprenyl-diphospho-N-acetylmuramoyl-L-alanyl-D-glutamyl-meso-2,6-diaminopimeloyl-D-alanyl-D-alanine => proton + Undecaprenyl-diphospho-N-acetylmuramoyl-(N-acetylglucosamine)-L-ala-D-glu-meso-2,6-diaminopimeloyl-D-ala-D-ala + UDP  (cytosol)
   Genes: ERR171269.contigs.RAST.CDS.3345

11. glutamine synthetase (uaagmda), EC 6.3.1.2
   ATP + Ammonium + Undecaprenyl-diphospho-N-acetylmuramoyl-(N-acetylglucosamine)-L-ala-D-glu-meso-2,6-diaminopimeloyl-D-ala-D-ala => ADP + proton + hydrogenphosphate + Undecaprenyl-diphospho-N-acetylmuramoyl-(N-acetylglucosamine)-L-alanyl-D-glutaminyl-meso-2,6-diaminopimeloyl-D-alanyl-D-alanine  (cytosol)
   Genes: ERR171269.contigs.RAST.CDS.479 or ERR171269.contigs.RAST.CDS.4093

12. Peptidoglycan subunit synthesis
   Peptidoglycan polymer (n-1 subunits) + proton + Undecaprenyl-diphospho-N-acetylmuramoyl-(N-acetylglucosamine)-L-ala-D-glu-meso-2,6-diaminopimeloyl-D-ala-D-ala => Peptidoglycan polymer (n subunits) + Carbon dioxide + Undecaprenyl diphosphate  (cytosol)
   Genes: ERR171269.contigs.RAST.CDS.3910 or ERR171269.contigs.RAST.CDS.3912 or ERR171269.contigs.RAST.CDS.653 or ERR171269.contigs.RAST.CDS.3242

13. undecaprenyl-diphosphatase, EC 3.6.1.27
   Water + Undecaprenyl diphosphate => proton + hydrogenphosphate + Undecaprenyl phosphate  (cytosol)
   Genes: ERR171269.contigs.RAST.CDS.1630

14. Teichoic acid glucose substituted export
   Peptidoglycan polymer (n-1 subunits) + Prenol-45n teichoic acid-glucose substituted <=> glycerol teichoic acid (n=45), linked, glucose substituted + Undecaprenyl phosphate  (cytosol)
   Genes: ERR171269.contigs.RAST.CDS.4625 and (ERR171269.contigs.RAST.CDS.4626 or ERR171269.contigs.RAST.CDS.4210)

15. Teichoic acid unsubstituted export
   Peptidoglycan polymer (n-1 subunits) + Prenol-45n teichoic acid <=> glycerol teichoic acid (n=45), linked, unsubstituted + Undecaprenyl phosphate  (cytosol)
   Genes: (ERR171269.contigs.RAST.CDS.4210 or ERR171269.contigs.RAST.CDS.4626) and ERR171269.contigs.RAST.CDS.4625

16. Polyglycerol-phosphate alpha-glucosyltransferase
   Prenol-45n teichoic acid + 45 UDPglucose <=> 45 proton + Prenol-45n teichoic acid-glucose substituted + 45 UDP  (cytosol)

17. glucosamine-1-phosphate N-acetyltransferase, EC 2.3.1.157
   Acetyl-CoA + D-Glucosamine 1-phosphate => N-Acetyl-D-glucosamine 1-phosphate + Coenzyme A + proton  (cytosol)
   Genes: ERR171269.contigs.RAST.CDS.3090 and ERR171269.contigs.RAST.CDS.3090

18. glutamine synthetase (uaaAgld), EC 6.3.1.2
   ATP + Ammonium + Undecaprenyl-diphospho-N-acetylmuramoyl-(N-acetylglucosamine)-L-alanyl-D-glutamyl-L-lysyl-D-alanyl-D-alanine => ADP + proton + hydrogenphosphate + Undecaprenyl-diphospho-N-acetylmuramoyl-(N-acetylglucosamine)-L-alanyl-D-glutaminyl-L-lysyl-D-alanyl-D-alanine  (cytosol)
   Genes: ERR171269.contigs.RAST.CDS.479 or ERR171269.contigs.RAST.CDS.4093

19. Hexadecanoyl(palmitoyl)-glycerol-3-phosphate O-acyltransferase
   Glycerol 3-phosphate + fa6coa,Iso-C16:0 CoA Isohexadecanoyl-CoA <=> 1-hexadecanoyl-sn-glycerol 3-phosphate + Coenzyme A  (cytosol)
   Genes: unknown gene and ERR171269.contigs.RAST.CDS.4196

20. phosphoglucosamine mutase, EC 5.4.2.10
   D-Glucosamine 1-phosphate <=> D-Glucosamine 6-phosphate  (cytosol)
   Genes: ERR171269.contigs.RAST.CDS.2076

21. Stearoyl-glycerol-3-phosphate O-acyltransferase
   Glycerol 3-phosphate + Stearoyl-CoA (n-C18:0CoA) => 1-octadecanoyl-sn-glycerol 3-phosphate + Coenzyme A  (cytosol)
   Genes: ERR171269.contigs.RAST.CDS.4196 and unknown gene

22. Tetradecanoyl-CoA(myristoyl)-glycerol-3-phosphate O-acyltransferase
   Glycerol 3-phosphate + Tetradecanoyl-CoA (n-C14:0CoA) <=> 1-tetradecanoyl-sn-glycerol 3-phosphate + Coenzyme A  (cytosol)
   Genes: unknown gene and ERR171269.contigs.RAST.CDS.4196

23. DTDP-4-Dehydrorhamnose 3, 5-Epimerase, EC 5.1.3.13
   dTDP-4-dehydro-6-deoxy-alpha-D-glucose(2-) => dTDP-4-dehydro-6-deoxy-L-mannose(2-)  (cytosol)
   Genes: ERR171269.contigs.RAST.CDS.753

24. myristoyl-lipoteichoic acid synthesis (n=24), linked, unsubstituted, EC 2.7.8.12
   24 CDPglycerol + Diglucosyl-1,2 dimyristoylglycerol <=> 24 CMP + 24 proton + Myristoyllipoteichoic acid (n=24), linked, unsubstituted  (cytosol)
   Genes: ERR171269.contigs.RAST.CDS.4628

25. myristoyl-lipoteichoic acid synthesis (n=24), linked, N-acetylglucosamine substituted, EC 2.7.8.-
   Myristoyllipoteichoic acid (n=24), linked, unsubstituted + 24 UDP-N-acetyl-alpha-D-glucosamine(2-) <=> 24 proton + Myristoyllipoteichoic acid (n=24), linked, N-acetyl-D-glucosamine + 24 UDP  (cytosol)
   Genes: ERR171269.contigs.RAST.CDS.388

26. palmitoyl-lipoteichoic acid synthesis (n=24), linked, unsubstituted, EC 2.7.8.12
   24 CDPglycerol + Diglucosyl-1,2 dipalmitoylglycerol <=> 24 CMP + 24 proton + Palmitoyllipoteichoic acid (n=24), linked, unsubstituted  (cytosol)
   Genes: ERR171269.contigs.RAST.CDS.4628

27. palmitoyl-lipoteichoic acid synthesis (n=24), linked, N-acetylglucosamine substituted, EC 2.7.8.-
   Palmitoyllipoteichoic acid (n=24), linked, unsubstituted + 24 UDP-N-acetyl-alpha-D-glucosamine(2-) <=> 24 proton + Palmitoyllipoteichoic acid (n=24), linked, N-acetyl-D-glucosamine + 24 UDP  (cytosol)
   Genes: ERR171269.contigs.RAST.CDS.388

28. stearoyl-lipoteichoic acid synthesis (n=24), linked, unsubstituted, EC 2.7.8.12
   24 CDPglycerol + Diglucosyl-1,2 distearoylglycerol <=> 24 CMP + 24 proton + Stearoyllipoteichoic acid (n=24), linked, unsubstituted  (cytosol)
   Genes: ERR171269.contigs.RAST.CDS.4628

29. stearoyl-lipoteichoic acid synthesis (n=24), linked, N-acetylglucosamine substituted, EC 2.7.8.-
   Stearoyllipoteichoic acid (n=24), linked, unsubstituted + 24 UDP-N-acetyl-alpha-D-glucosamine(2-) <=> 24 proton + Stearoyllipoteichoic acid (n=24), linked, N-acetyl-D-glucosamine + 24 UDP  (cytosol)
   Genes: ERR171269.contigs.RAST.CDS.388

30. anteisopentadecanoyl-lipoteichoic acid synthesis (n=24), linked, unsubstituted, EC 2.7.8.12
   24 CDPglycerol + Diglucosyl-1,2 dianteisopentadecanoylglycerol <=> Anteisopentadecanoyllipoteichoic acid (n=24), linked, unsubstituted + 24 CMP + 24 proton  (cytosol)
   Genes: ERR171269.contigs.RAST.CDS.4628

31. anteisopentadecanoyl-lipoteichoic acid synthesis (n=24), linked, N-acetylglucosamine substituted, EC 2.7.8.-
   Anteisopentadecanoyllipoteichoic acid (n=24), linked, unsubstituted + 24 UDP-N-acetyl-alpha-D-glucosamine(2-) <=> Anteisopentadecanoyllipoteichoic acid (n=24), linked, N-acetyl-D-glucosamine + 24 proton + 24 UDP  (cytosol)
   Genes: ERR171269.contigs.RAST.CDS.388

32. anteisoheptadecanoyl-lipoteichoic acid synthesis (n=24), linked, unsubstituted, EC 2.7.8.12
   24 CDPglycerol + Diglucosyl-1,2 dianteisoheptadecanoylglycerol <=> Anteisoheptadecanoyllipoteichoic acid (n=24), linked, unsubstituted + 24 CMP + 24 proton  (cytosol)
   Genes: ERR171269.contigs.RAST.CDS.4628

33. anteisoheptadecanoyl-lipoteichoic acid synthesis (n=24), linked, N-acetylglucosamine substituted, EC 2.7.8.-
   Anteisoheptadecanoyllipoteichoic acid (n=24), linked, unsubstituted + 24 UDP-N-acetyl-alpha-D-glucosamine(2-) <=> Anteisoheptadecanoyllipoteichoic acid (n=24), linked, N-acetyl-D-glucosamine + 24 proton + 24 UDP  (cytosol)
   Genes: ERR171269.contigs.RAST.CDS.388

34. isotetradecanoyl-lipoteichoic acid synthesis (n=24), linked, unsubstituted, EC 2.7.8.12
   24 CDPglycerol + Diglucosyl-1,2 diisotetradecanoylglycerol <=> 24 CMP + 24 proton + Isotetradecanoyllipoteichoic acid (n=24), linked, unsubstituted  (cytosol)
   Genes: ERR171269.contigs.RAST.CDS.4628

35. isotetradecanoyl-lipoteichoic acid synthesis (n=24), linked, N-acetylglucosamine substituted, EC 2.7.8.-
   Isotetradecanoyllipoteichoic acid (n=24), linked, unsubstituted + 24 UDP-N-acetyl-alpha-D-glucosamine(2-) <=> 24 proton + Isotetradecanoyllipoteichoic acid (n=24), linked, N-acetyl-D-glucosamine + 24 UDP  (cytosol)
   Genes: ERR171269.contigs.RAST.CDS.388

36. isopentadecanoyl-lipoteichoic acid synthesis (n=24), linked, unsubstituted, EC 2.7.8.12
   24 CDPglycerol + Diglucosyl-1,2 diisopentadecanoylglycerol <=> 24 CMP + 24 proton + Isopentadecanoyllipoteichoic acid (n=24), linked, unsubstituted  (cytosol)
   Genes: ERR171269.contigs.RAST.CDS.4628

37. isopentadecanoyl-lipoteichoic acid synthesis (n=24), linked, N-acetylglucosamine substituted, EC 2.7.8.-
   Isopentadecanoyllipoteichoic acid (n=24), linked, unsubstituted + 24 UDP-N-acetyl-alpha-D-glucosamine(2-) <=> 24 proton + Isopentadecanoyllipoteichoic acid (n=24), linked, N-acetyl-D-glucosamine + 24 UDP  (cytosol)
   Genes: ERR171269.contigs.RAST.CDS.388

38. isohexadecanoyl-lipoteichoic acid synthesis (n=24), linked, unsubstituted, EC 2.7.8.12
   24 CDPglycerol + Diglucosyl-1,2 diisohexadecanoylglycerol <=> 24 CMP + 24 proton + Isohexadecanoyllipoteichoic acid (n=24), linked, unsubstituted  (cytosol)
   Genes: ERR171269.contigs.RAST.CDS.4628

39. isohexadecanoyl-lipoteichoic acid synthesis (n=24), linked, N-acetylglucosamine substituted, EC 2.7.8.-
   Isohexadecanoyllipoteichoic acid (n=24), linked, unsubstituted + 24 UDP-N-acetyl-alpha-D-glucosamine(2-) <=> 24 proton + Isohexadecanoyllipoteichoic acid (n=24), linked, N-acetyl-D-glucosamine + 24 UDP  (cytosol)
   Genes: ERR171269.contigs.RAST.CDS.388

40. isoheptadecanoyl-lipoteichoic acid synthesis (n=24), linked, unsubstituted, EC 2.7.8.12
   24 CDPglycerol + Diglucosyl-1,2 diisoheptadecanoylglycerol <=> 24 CMP + 24 proton + Isoheptadecanoyllipoteichoic acid (n=24), linked, unsubstituted  (cytosol)
   Genes: ERR171269.contigs.RAST.CDS.4628

41. isoheptadecanoyl-lipoteichoic acid synthesis (n=24), linked, N-acetylglucosamine substituted, EC 2.7.8.-
   Isoheptadecanoyllipoteichoic acid (n=24), linked, unsubstituted + 24 UDP-N-acetyl-alpha-D-glucosamine(2-) <=> 24 proton + Isoheptadecanoyllipoteichoic acid (n=24), linked, N-acetyl-D-glucosamine + 24 UDP  (cytosol)
   Genes: ERR171269.contigs.RAST.CDS.388

42. UDP-N-acetylenolpyruvoylglucosamine reductase, EC 1.1.1.158
   proton + Nicotinamide adenine dinucleotide phosphate - reduced + UDP-N-acetyl-3-O-(1-carboxyvinyl)-D-glucosamine => Nicotinamide adenine dinucleotide phosphate + UDP-N-acetylmuramate  (cytosol)
   Genes: ERR171269.contigs.RAST.CDS.2520 or ERR171269.contigs.RAST.CDS.3344

43. UDP-N-acetylmuramoyl-L-alanine synthetase, EC 6.3.2.8
   L-alanine + ATP + UDP-N-acetylmuramate => ADP + proton + hydrogenphosphate + UDP-N-acetylmuramoyl-L-alanine  (cytosol)
   Genes: ERR171269.contigs.RAST.CDS.4003

44. UDP-N-acetylmuramoyl-L-alanyl-D-glutamate synthetase, EC 6.3.2.9
   ATP + D-Glutamate + UDP-N-acetylmuramoyl-L-alanine => ADP + proton + hydrogenphosphate + UDP-N-acetylmuramoyl-L-alanyl-D-glutamate  (cytosol)
   Genes: ERR171269.contigs.RAST.CDS.1629

45. UDP-N-acetylmuramoyl-L-alanyl-D-glutamyl-meso-2,6-diaminopimelate synthetase, EC 6.3.2.13
   meso-2,6-Diaminoheptanedioate + ATP + UDP-N-acetylmuramoyl-L-alanyl-D-glutamate => ADP + proton + hydrogenphosphate + UDP-N-acetylmuramoyl-L-alanyl-D-gamma-glutamyl-meso-2,6-diaminopimelate  (cytosol)
   Genes: ERR171269.contigs.RAST.CDS.4167 or ERR171269.contigs.RAST.CDS.1627

46. UDP-N-acetylmuramoyl-L-alanyl-D-glutamyl-meso-2,6-diaminopimeloyl-D-alanyl-D-alanine synthetase, EC 6.3.2.15
   D-Alanyl-D-alanine + ATP + UDP-N-acetylmuramoyl-L-alanyl-D-gamma-glutamyl-meso-2,6-diaminopimelate => ADP + proton + hydrogenphosphate + UDP-N-acetylmuramoyl-L-alanyl-D-glutamyl-meso-2,6-diaminopimeloyl-D-alanyl-D-alanine  (cytosol)

47. Undecaprenyl diphosphate synthase, EC 2.5.1.31
   Farnesyl diphosphate + 8 Isopentenyl diphosphate => 8 Diphosphate + Undecaprenyl diphosphate  (cytosol)
   Genes: ERR171269.contigs.RAST.CDS.3973

48. URFGTT, EC 2.1.1.-
   2-Octaprenyl-6-methoxy-1,4-benzoquinone + S-Adenosyl-L-methionine => 2-Octaprenyl-3-methyl-6-methoxy-1,4-benzoquinone + S-Adenosyl-L-homocysteine + proton  (cytosol)
   Genes: ERR171269.contigs.RAST.CDS.3542